Nucleotide Metabolism in Bacteroides thetaiotaomicron
Subsystem of M_Bacteroides_thetaiotaomicron_VPI_5482 (IdunBurgos/SteadierCom-Case-Studies), a genome-scale metabolic model of Bacteroides thetaiotaomicron. It holds 3 reactions and 3 genes.
The model file names no subsystems; reactions are grouped by the subsystem or pathway that their identifiers have in BiGG, VMH, KEGG or MetaCyc, so a group may be only a fragment of its pathway.

- AMP + triphosphate(5-) <=> ADP + Diphosphate in the cytoplasm. adenylate kinase (Inorganic triphosphate) (EC 2.7.4.3), encoded by 6666666.58896.peg.4676.
- 5-amino-1-(5-phospho-D-ribosyl)imidazole + ATP + Bicarbonate => 5-amino-1-(5-phospho-D-ribosyl)imidazole-4-carboxylate + ADP + proton + hydrogenphosphate in the cytoplasm. Phosphoribosylaminoimidazole carboxylase (EC 4.1.1.21), encoded by 226186.12.2570_22.peg.
- ATP + Ammonium + UTP => ADP + CTP + 2 proton + hydrogenphosphate in the cytoplasm. CTP Synthase (NH3) (EC 6.3.4.2), encoded by 6666666.58896.peg.619.

Genes: 6666666.58896.peg.4676, 226186.12.2570_22.peg, 6666666.58896.peg.619